One subsystem of ecoli_k12 (kshitijtandon/fisabio-gapseq-workshop), a genome-scale metabolic model of an organism or community that the file does not name: 3 reactions and 9 genes.

1. Pyruvaldehyde:NAD+ oxidoreductase, EC 1.2.1.22
   H2O + NAD + 2-Oxopropanal => 2 H+ + Pyruvate + NADH  (cytosol)
   Genes: NP_414846.1 or NP_415816.1 or NP_415903.4 or NP_415933.1 or NP_415961.1 or NP_416042.2 or NP_417147.1 or NP_418045.4

2. (S)-lactaldehyde:NAD+ oxidoreductase, EC 1.2.1.21
   H2O + NAD + L-Lactaldehyde => 2 H+ + NADH + L-Lactate  (cytosol)
   Genes: NP_414846.1 or NP_415816.1 or NP_415903.4 or NP_415933.1 or NP_415961.1 or NP_416042.2 or NP_417147.1 or NP_418045.4

3. L-Rhamnonate hydro-lyase, EC 4.2.1.90
   L-Rhamnonate => H2O + 2-Dehydro-3-deoxy-L-rhamnonate  (cytosol)
   Genes: NP_416750.2

Subsystem: L-rhamnose degradation II